Lactobacillus rhamnosus GG (Tjmoutinho/Lactobacillus): Purine metabolism
Organism: Lacticaseibacillus rhamnosus GG
52 reactions and 39 genes.
The model file names no subsystems; reactions are grouped by the subsystem or pathway that their identifiers have in BiGG, VMH, KEGG or MetaCyc, so a group may be only a fragment of its pathway.

1. ATP phosphohydrolase (protein-secreting) (rxn00062_c), EC 3.6.1.15, 3.6.1.3, 3.6.1.5
   H2O + ATP => ADP + Phosphate + H+  (cytosol)
   Genes: 568703_._9_._peg_._1868 or 568703_._9_._peg_._2479

2. guanosine-3',5'-bis(diphosphate) 3'-diphosphohydrolase (rxn00242_c), EC 3.1.7.2
   H2O + Guanosine 3',5'-bis(diphosphate) => PPi + GDP  (cytosol)
   Genes: 568703_._9_._peg_._1478

3. ATP:AMP phosphotransferase (rxn00097_c), EC 2.7.4.3
   ATP + AMP + H+ <=> 2 ADP  (cytosol)
   Genes: 568703_._9_._peg_._2343

4. 2'-Deoxyguanosine 5'-triphosphate:oxydized-thioredoxin 2'-oxidoreductase (rxn05234_c), EC 1.17.4.2
   GTP + trdrd => H2O + dGTP + trdox  (cytosol)
   Genes: 568703_._9_._peg_._132

5. ATP:dGDP phosphotransferase (rxn01353_c), EC 2.7.4.6
   ATP + dGDP <=> ADP + dGTP  (cytosol)
   Genes: 568703_._9_._peg_._696

6. ATP:deoxyguanosine 5'-phosphotransferase (rxn01444_c), EC 2.7.1.113
   ATP + Deoxyguanosine <=> ADP + H+ + dGMP  (cytosol)
   Genes: (568703_._9_._peg_._1144 and 568703_._9_._peg_._1144) or 568703_._9_._peg_._1144

7. ATP:(d)GMP phosphotransferase (rxn01509_c), EC 2.7.4.12, 2.7.4.8
   ATP + H+ + dGMP <=> ADP + dGDP  (cytosol)
   Genes: 568703_._9_._peg_._1579 or 568703_._9_._peg_._1579

8. 5-phosphoribosylamine:diphosphate phospho-alpha-D-ribosyltransferase (glutamate-amidating) (rxn00790_c), EC 2.4.2.14
   H2O + L-Glutamine + PRPP => PPi + L-Glutamate + H+ + 5-Phosphoribosylamine  (cytosol)
   Genes: 568703_._9_._peg_._1712 or 568703_._9_._peg_._98

9. 5-Phospho-D-ribosylamine:glycine ligase (ADP-forming) (rxn02895_c), EC 6.3.4.13
   ATP + Glycine + 5-Phosphoribosylamine => ADP + Phosphate + H+ + GAR  (cytosol)
   Genes: 568703_._9_._peg_._1708

10. 10-Formyltetrahydrofolate:5'-phosphoribosylglycinamide formyltransferase (rxn03004_c), EC 2.1.2.2
   10-Formyltetrahydrofolate + GAR <=> H+ + Tetrahydrofolate + N-Formyl-GAR  (cytosol)
   Genes: 568703_._9_._peg_._1710 or 568703_._9_._peg_._1710

11. 10-Formyltetrahydrofolate:5'-phosphoribosyl-5-amino-4-imidazolecarboxamide formyltransferase (rxn03137_c), EC 2.1.2.3
   10-Formyltetrahydrofolate + AICAR <=> Tetrahydrofolate + FAICAR  (cytosol)
   Genes: 568703_._9_._peg_._1709 and 568703_._9_._peg_._1709

12. IMP 1,2-hydrolase (decyclizing) (rxn00832_c), EC 2.1.2.3, 3.5.4.10
   H2O + IMP <=> FAICAR  (cytosol)
   Genes: 568703_._9_._peg_._1709 and 568703_._9_._peg_._1709

13. 5'-Phosphoribosylformylglycinamide:L-glutamine amido-ligase (ADP-forming) (rxn03084_c), EC 6.3.5.3
   H2O + ATP + L-Glutamine + N-Formyl-GAR => ADP + Phosphate + L-Glutamate + H+ + 5'-Phosphoribosylformylglycinamidine  (cytosol)
   Genes: 568703_._9_._peg_._1713 and 568703_._9_._peg_._1714 and 568703_._9_._peg_._1715

14. 2-(Formamido)-N1-(5-phosphoribosyl)acetamidine cyclo-ligase (ADP-forming) (rxn02937_c), EC 6.3.3.1
   ATP + 5'-Phosphoribosylformylglycinamidine <=> ADP + Phosphate + H+ + AIR  (cytosol)
   Genes: 568703_._9_._peg_._1711 or 568703_._9_._peg_._1711

15. ATP:GDP phosphotransferase (rxn00237_c), EC 2.7.4.6
   ATP + GDP <=> ADP + GTP  (cytosol)
   Genes: 568703_._9_._peg_._696

16. guanosine:phosphate alpha-D-ribosyltransferase (rxn01548_c), EC 2.4.2.1, 2.4.2.15
   Phosphate + Guanosine <=> Guanine + Ribose 1-phosphate  (cytosol)
   Genes: 568703_._9_._peg_._308

17. GMP:diphosphate 5-phospho-alpha-D-ribosyltransferase (rxn00915_c), EC 2.4.2.22, 2.4.2.7, 2.4.2.8
   PRPP + Guanine => PPi + H+ + GMP  (cytosol)
   Genes: 568703_._9_._peg_._2384

18. inosine-5'-phosphate:NADP+ oxidoreductase (aminating) (rxn00837_c), EC 1.6.6.8, 1.7.1.7
   NADPH + 2 H+ + GMP => NADP + NH3 + IMP  (cytosol)
   Genes: 568703_._9_._peg_._814

19. IMP:L-aspartate ligase (GDP-forming) (rxn00838_c), EC 6.3.4.4
   GTP + L-Aspartate + IMP => Phosphate + GDP + 2 H+ + Adenylosuccinate  (cytosol)
   Genes: 568703_._9_._peg_._128

20. N6-(1,2-dicarboxyethyl)AMP AMP-lyase (fumarate-forming) (rxn00800_c), EC 4.3.2.2
   Adenylosuccinate <=> AMP + Fumarate  (cytosol)
   Genes: 568703_._9_._peg_._1012 or 568703_._9_._peg_._1012

21. 1-(5'-Phosphoribosyl)-5-amino-4-(N-succinocarboxamide)-imidazole AMP-lyase (rxn03136_c), EC 4.3.2.2
   SAICAR <=> H+ + Fumarate + AICAR  (cytosol)
   Genes: 568703_._9_._peg_._1012 or 568703_._9_._peg_._1012

22. IMP:NAD+ oxidoreductase (rxn00834_c), EC 1.1.1.205
   H2O + NAD + IMP <=> NADH + H+ + XMP  (cytosol)
   Genes: 568703_._9_._peg_._242

23. ATP:GMP phosphotransferase (rxn00239_c), EC 2.7.4.8
   ATP + H+ + GMP <=> ADP + GDP  (cytosol)
   Genes: 568703_._9_._peg_._1579 or 568703_._9_._peg_._1579

24. Deoxyguanosine:orthophosphate ribosyltransferase (rxn01446_c), EC 2.4.2.1, 2.4.2.4
   Phosphate + Deoxyguanosine <=> Guanine + deoxyribose-1-phosphate  (cytosol)
   Genes: 568703_._9_._peg_._308

25. Guanine aminohydrolase (rxn01225_c), EC 3.5.4.3
   H2O + H+ + Guanine => NH3 + XAN  (cytosol)
   Genes: 568703_._9_._peg_._1073 or 568703_._9_._peg_._2101

26. XMP:pyrophosphate phosphoribosyltransferase (rxn01544_c), EC 2.4.2.22, 2.4.2.8
   PRPP + XAN => PPi + H+ + XMP  (cytosol)
   Genes: 568703_._9_._peg_._2384 or 568703_._9_._peg_._1009

27. Xanthosine:orthophosphate ribosyltransferase (rxn01649_c), EC 2.4.2.-, 2.4.2.1
   Phosphate + Xanthosine <=> XAN + Ribose 1-phosphate  (cytosol)
   Genes: 568703_._9_._peg_._308

28. inosine:phosphate alpha-D-ribosyltransferase (rxn01358_c), EC 2.4.2.1, 2.4.2.15
   Phosphate + Inosine <=> HYXN + Ribose 1-phosphate  (cytosol)
   Genes: 568703_._9_._peg_._308

29. IMP:diphosphate phospho-D-ribosyltransferase (rxn00836_c), EC 2.4.2.8
   PRPP + HYXN => PPi + H+ + IMP  (cytosol)
   Genes: 568703_._9_._peg_._2384

30. Deoxyinosine:orthophosphate ribosyltransferase (rxn01985_c), EC 2.4.2.1, 2.4.2.4
   Phosphate + Deoxyinosine <=> HYXN + deoxyribose-1-phosphate  (cytosol)
   Genes: 568703_._9_._peg_._308

31. Deoxyadenosine:orthophosphate ribosyltransferase (rxn01859_c), EC 2.4.2.1
   Phosphate + Deoxyadenosine <=> Adenine + deoxyribose-1-phosphate  (cytosol)
   Genes: 568703_._9_._peg_._308

32. AMP:diphosphate phospho-D-ribosyltransferase (rxn00139_c), EC 2.4.2.7, 2.4.2.8
   PRPP + Adenine => PPi + AMP + H+  (cytosol)
   Genes: 568703_._9_._peg_._1504

33. Adenosine:phosphate alpha-D-ribosyltransferase (rxn01138_c), EC 2.4.2.1
   Phosphate + Adenosine <=> Adenine + Ribose 1-phosphate  (cytosol)
   Genes: 568703_._9_._peg_._308

34. urate-3-ribonucleoside:phosphate D-ribosyltransferase (rxn06205_c), EC 2.4.2.16
   Phosphate + Urate-3-ribonucleoside <=> Urate + Ribose 1-phosphate  (cytosol)
   Genes: 568703_._9_._peg_._2100

35. 1-(5-Phosphoribosyl)-5-amino-4-carboxyimidazole:L-aspartate ligase (ADP-forming) (rxn03147_c), EC 6.3.2.6
   ATP + L-Aspartate + 5'-Phosphoribosyl-4-carboxy-5-aminoimidazole => ADP + Phosphate + H+ + SAICAR  (cytosol)
   Genes: 568703_._9_._peg_._1716 or 568703_._9_._peg_._1711

36. ATP:IDP phosphotransferase (rxn00515_c), EC 2.7.4.6
   ATP + IDP <=> ADP + ITP  (cytosol)
   Genes: 568703_._9_._peg_._696

37. ADPribose ribophosphohydrolase (rxn00775_c), EC 3.6.1.-, 3.6.1.13, 3.6.1.21
   H2O + ADPribose => AMP + 2 H+ + ribose-5-phosphate  (cytosol)
   Genes: 568703_._9_._peg_._1220 or 568703_._9_._peg_._1364

38. ATP:deoxyadenosine 5'-phosphotransferase (rxn01508_c), EC 2.7.1.76
   ATP + Deoxyadenosine <=> ADP + H+ + dAMP  (cytosol)
   Genes: 568703_._9_._peg_._1144 and 568703_._9_._peg_._1144

39. ATP:dAMP phosphotransferase (rxn01127_c), EC 2.7.4.11, 2.7.4.3
   ATP + H+ + dAMP <=> ADP + dADP  (cytosol)
   Genes: 568703_._9_._peg_._2343

40. ATP:dADP phosphotransferase (rxn00839_c), EC 2.7.4.6
   ATP + dADP <=> ADP + dATP  (cytosol)
   Genes: 568703_._9_._peg_._696

41. 2'-Deoxyadenosine 5'-diphosphate:oxidized-thioredoxin 2'-oxidoreductase (rxn05231_c), EC 1.17.4.1
   ADP + trdrd => H2O + dADP + trdox  (cytosol)
   Genes: 568703_._9_._peg_._1391 and 568703_._9_._peg_._1392 and 568703_._9_._peg_._706

42. ATP:GTP 3'-diphosphotransferase (rxn00303_c), EC 2.7.6.5
   ATP + GTP <=> AMP + 2 H+ + Guanosine 5'-triphosphate,3'-diphosphate  (cytosol)
   Genes: 568703_._9_._peg_._1478 or 568703_._9_._peg_._805

43. ATP diphosphate-lyase (cyclizing; 3',5'-cyclic-AMP-forming) (rxn00065_c), EC 4.6.1.1
   ATP => PPi + H+ + cAMP  (cytosol)
   Genes: 568703_._9_._peg_._804 or 568703_._9_._peg_._804

44. 2',3'-Cyclic AMP 3'-nucleotidohydrolase (rxn02521_c), EC 3.1.4.16
   H2O + 2',3'-Cyclic AMP => H+ + 3'-AMP  (cytosol)
   Genes: 568703_._9_._peg_._1288

45. 2',3'-Cyclic GMP 3'-nucleotidohydrolase (rxn03483_c), EC 3.1.4.16
   H2O + 2',3'-Cyclic GMP => H+ + Gp  (cytosol)
   Genes: 568703_._9_._peg_._1288

46. ATP:adenosine 5'-phosphotransferase (rxn00134_c), EC 2.7.1.20, 2.7.1.74
   ATP + Adenosine <=> ADP + AMP + H+  (cytosol)
   Genes: 568703_._9_._peg_._1663

47. 2'-Deoxyguanosine 5'-diphosphate:oxidized-thioredoxin 2'-oxidoreductase (rxn05233_c), EC 1.17.4.1
   GDP + trdrd => H2O + dGDP + trdox  (cytosol)
   Genes: 568703_._9_._peg_._1391 and 568703_._9_._peg_._1392 and 568703_._9_._peg_._706

48. 5-Hydroxyisourate amidohydrolase (rxn04453_c), EC 3.5.2.17
   H2O + 5-Hydroxyisourate => H+ + 5-Hydroxy-2-oxo-4-ureido-2,5-dihydro-1H-imidazole-5-carboxylate  (cytosol)
   Genes: 568703_._9_._peg_._1376

49. rxn04457 (rxn04457_c)
   5-Hydroxy-2-oxo-4-ureido-2,5-dihydro-1H-imidazole-5-carboxylate => CO2 + (R)-Allantoin  (cytosol)

50. Deoxyadenosine aminohydrolase (rxn01858_c), EC 3.5.4.4
   H2O + H+ + Deoxyadenosine => NH3 + Deoxyinosine  (cytosol)
   Genes: 568703_._9_._peg_._2101

51. Adenosine aminohydrolase (rxn01137_c), EC 3.5.4.4
   H2O + H+ + Adenosine => NH3 + Inosine  (cytosol)
   Genes: 568703_._9_._peg_._2101

52. 2'-Deoxyadenosine 5'-triphosphate:oxydized-thioredoxin 2'-oxidoreductase (rxn05232_c), EC 1.17.4.2
   ATP + trdrd => H2O + dATP + trdox  (cytosol)
   Genes: 568703_._9_._peg_._132

Genes: 568703_._9_._peg_._2384, 568703_._9_._peg_._1868, 568703_._9_._peg_._2479, 568703_._9_._peg_._308, 568703_._9_._peg_._1012, 568703_._9_._peg_._1478, 568703_._9_._peg_._814, 568703_._9_._peg_._2343, 568703_._9_._peg_._132, 568703_._9_._peg_._1144, 568703_._9_._peg_._1504, 568703_._9_._peg_._1712, 568703_._9_._peg_._98, 568703_._9_._peg_._696, 568703_._9_._peg_._128, 568703_._9_._peg_._1579, 568703_._9_._peg_._1716, 568703_._9_._peg_._1711, 568703_._9_._peg_._1009, 568703_._9_._peg_._1709, 568703_._9_._peg_._1220, 568703_._9_._peg_._1364, 568703_._9_._peg_._1708, 568703_._9_._peg_._2100, 568703_._9_._peg_._1391, 568703_._9_._peg_._1392, 568703_._9_._peg_._706, 568703_._9_._peg_._805, 568703_._9_._peg_._804, 568703_._9_._peg_._1288, 568703_._9_._peg_._242, 568703_._9_._peg_._1713, 568703_._9_._peg_._1714, 568703_._9_._peg_._1715, 568703_._9_._peg_._1663, 568703_._9_._peg_._1376, 568703_._9_._peg_._1073, 568703_._9_._peg_._2101, 568703_._9_._peg_._1710